Transport, extracellular in Enterococcus faecalis B2687 (part 1 of 2)
Subsystem of AGORA2 Enterococcus faecalis B2687, a genome-scale metabolic model of Enterococcus faecalis B2687, version 2.01. It holds 174 reactions and 181 genes.

1. 1,5-Diaminopentane (cadaverine) export (15DAPt)
   1,5-Diaminopentane [cytosol] => 1,5-Diaminopentane [extracellular space]

2. 2-Oxobutanoate transport via proton symport, reversible (2OBUTt2r)
   2-Oxobutanoate [extracellular space] + H+ [extracellular space] <=> 2-Oxobutanoate [cytosol] + H+ [cytosol]

3. 4-aminobenzoic acid transport via proton symport (4ABZt2)
   4-Aminobenzoate [extracellular space] + H+ [extracellular space] => 4-Aminobenzoate [cytosol] + H+ [cytosol]

4. 5-Fluorouracil transport via Faciliated Diffusion (5FURAt)
   5-Fluorouracil [extracellular space] <=> 5-Fluorouracil [cytosol]

5. Acetaldehyde Reversible Transport (ACALDt)
   Acetaldehyde [extracellular space] <=> Acetaldehyde [cytosol]

6. N-acetylglucosamine transport via proton symport irreversible (ACGAMt2)
   N-acetyl-D-glucosamine [extracellular space] + H+ [extracellular space] => N-acetyl-D-glucosamine [cytosol] + H+ [cytosol]

7. N-Acetyl-D-glucosamine transport via PEP:Pyr PTS (ACGApts), EC 2.7.1.69
   N-acetyl-D-glucosamine [extracellular space] + Phosphoenolpyruvate [cytosol] => N-acetyl-D-glucosamine 6-phosphate(2-) [cytosol] + Pyruvate [cytosol]
   Genes: (SOK_RS09275 or SOK_RS14065 or SOK_RS09270) and (SOK_RS09270 or SOK_RS09275 or SOK_RS14065) and unknown gene and SOK_RS10110

8. Transport of Pyruvate Reversible via Proton Symport (PYRt2r)
   H+ [extracellular space] + Pyruvate [extracellular space] <=> H+ [cytosol] + Pyruvate [cytosol]

9. R acetoin diffusion (ACTNdiff)
   (R)-Acetoin [extracellular space] <=> (R)-Acetoin [cytosol]

10. acetate transporter (ACtr)
   Acetate [extracellular space] <=> Acetate [cytosol]

11. adenine transport in via proton symport (ADEt2)
   Adenine [extracellular space] + H+ [extracellular space] => Adenine [cytosol] + H+ [cytosol]

12. Adenosine Transport Cnt3 (ADNCNT3tc)
   Adenosine [extracellular space] + H+ [extracellular space] <=> Adenosine [cytosol] + H+ [cytosol]

13. Adenosylcobalamin transport via ABC system (ADOCBLabc)
   Adenosylcobalamin [extracellular space] + ATP [cytosol] + H2O [cytosol] => Adenosylcobalamin [cytosol] + ADP [cytosol] + H+ [cytosol] + phosphate [cytosol]
   Genes: 1157389.3.1900_56.peg

14. L-alanyl-L-aspartate transport via ABC system (ALAASPabc)
   L-alanyl-L-aspartate [extracellular space] + ATP [cytosol] + H2O [cytosol] => ADP [cytosol] + L-alanyl-L-aspartate [cytosol] + H+ [cytosol] + phosphate [cytosol]
   Genes: (SOK_RS04795 or SOK_RS11040) or (SOK_RS11030 or SOK_RS04785) or (SOK_RS04800 or SOK_RS11035) or (SOK_RS11015 or SOK_RS15365 or SOK_RS04780 or SOK_RS04665 or SOK_RS07500 or SOK_RS07180 or SOK_RS14055 or SOK_RS11850 or SOK_RS19370 or SOK_RS10560 or SOK_RS04470 or SOK_RS06155)

15. L-alanyl-L-glutamine transport via ABC system (ALAGLNabc)
   L-alanyl-L-glutamine [extracellular space] + ATP [cytosol] + H2O [cytosol] => ADP [cytosol] + L-alanyl-L-glutamine [cytosol] + H+ [cytosol] + phosphate [cytosol]
   Genes: (SOK_RS04795 or SOK_RS11040) or (SOK_RS11030 or SOK_RS04785) or (SOK_RS11035 or SOK_RS04800) or (SOK_RS10560 or SOK_RS06155 or SOK_RS04470 or SOK_RS19370 or SOK_RS07180 or SOK_RS14055 or SOK_RS11850 or SOK_RS07500 or SOK_RS04665 or SOK_RS15365 or SOK_RS04780 or SOK_RS11015)

16. L-alanyl-L-glutamate transport via ABC system (ALAGLUabc)
   L-alanyl-L-glutamate [extracellular space] + ATP [cytosol] + H2O [cytosol] => ADP [cytosol] + L-alanyl-L-glutamate [cytosol] + H+ [cytosol] + phosphate [cytosol]
   Genes: (SOK_RS04795 or SOK_RS11040) or (SOK_RS04785 or SOK_RS11030) or (SOK_RS11035 or SOK_RS04800) or (SOK_RS06155 or SOK_RS10560 or SOK_RS04470 or SOK_RS19370 or SOK_RS11850 or SOK_RS07180 or SOK_RS14055 or SOK_RS07500 or SOK_RS04665 or SOK_RS04780 or SOK_RS15365 or SOK_RS11015)

17. L-alanylglycine transport via ABC system (ALAGLYabc)
   L-alanylglycine [extracellular space] + ATP [cytosol] + H2O [cytosol] => ADP [cytosol] + L-alanylglycine [cytosol] + H+ [cytosol] + phosphate [cytosol]
   Genes: (SOK_RS11040 or SOK_RS04795) or (SOK_RS04785 or SOK_RS11030) or (SOK_RS04800 or SOK_RS11035) or (SOK_RS06155 or SOK_RS10560 or SOK_RS04470 or SOK_RS19370 or SOK_RS07500 or SOK_RS04665 or SOK_RS11850 or SOK_RS07180 or SOK_RS14055 or SOK_RS11015 or SOK_RS04780 or SOK_RS15365)

18. L-alanyl-L-histidine transport via ABC system (ALAHISabc)
   L-alanyl-L-histidine [extracellular space] + ATP [cytosol] + H2O [cytosol] => ADP [cytosol] + L-alanyl-L-histidine [cytosol] + H+ [cytosol] + phosphate [cytosol]
   Genes: (SOK_RS04795 or SOK_RS11040) or (SOK_RS04785 or SOK_RS11030) or (SOK_RS04800 or SOK_RS11035) or (SOK_RS07180 or SOK_RS14055 or SOK_RS11850 or SOK_RS04665 or SOK_RS07500 or SOK_RS15365 or SOK_RS04780 or SOK_RS11015 or SOK_RS04470 or SOK_RS10560 or SOK_RS06155 or SOK_RS19370)

19. L-alanyl-L-leucine transport via ABC system (ALALEUabc)
   L-alanyl-L-leucine [extracellular space] + ATP [cytosol] + H2O [cytosol] => ADP [cytosol] + L-alanyl-L-leucine [cytosol] + H+ [cytosol] + phosphate [cytosol]
   Genes: (SOK_RS04795 or SOK_RS11040) or (SOK_RS04785 or SOK_RS11030) or (SOK_RS04800 or SOK_RS11035) or (SOK_RS06155 or SOK_RS10560 or SOK_RS04470 or SOK_RS19370 or SOK_RS04665 or SOK_RS07500 or SOK_RS14055 or SOK_RS07180 or SOK_RS11850 or SOK_RS11015 or SOK_RS15365 or SOK_RS04780)

20. Transport of Alanine via Pat4 (ALAPAT4te)
   L-alanine [extracellular space] <=> L-alanine [cytosol]
   Genes: 1157389.3.1388.peg

21. L-alanyl-L-threonine transport via ABC system (ALATHRabc)
   L-alanyl-L-threonine [extracellular space] + ATP [cytosol] + H2O [cytosol] => ADP [cytosol] + L-alanyl-L-threonine [cytosol] + H+ [cytosol] + phosphate [cytosol]
   Genes: (SOK_RS04795 or SOK_RS11040) or (SOK_RS11030 or SOK_RS04785) or (SOK_RS04800 or SOK_RS11035) or (SOK_RS06155 or SOK_RS10560 or SOK_RS04470 or SOK_RS19370 or SOK_RS04665 or SOK_RS07500 or SOK_RS14055 or SOK_RS07180 or SOK_RS11850 or SOK_RS11015 or SOK_RS15365 or SOK_RS04780)

22. Allatoin transport in via proton symport (ALLTNt2r)
   Allantoin [extracellular space] + H+ [extracellular space] <=> Allantoin [cytosol] + H+ [cytosol]
   Genes: SOK_RS05540 or SOK_RS04275

23. arbutin transport via PEP:Pyr PTS (ARBTpts)
   Arbutin [extracellular space] + Phosphoenolpyruvate [cytosol] => Arbutin 6-phosphate [cytosol] + Pyruvate [cytosol]
   Genes: (SOK_RS14495 or SOK_RS18790 or SOK_RS07820) and (SOK_RS07820 or SOK_RS14495 or SOK_RS18790) and SOK_RS10110 and unknown gene and (SOK_RS18790 or SOK_RS14495 or SOK_RS07820)

24. L-arabinose transport via ABC system (ARBabc), EC 3.6.3.17
   L-arabinose [extracellular space] + ATP [cytosol] + H2O [cytosol] => ADP [cytosol] + L-arabinose [cytosol] + H+ [cytosol] + phosphate [cytosol]
   Genes: (SOK_RS17430 and SOK_RS17425 and SOK_RS17435) or SOK_RS11170

25. L-arginine transport via ABC system (ARGabc), EC 3.6.3.21
   L-arginine [extracellular space] + ATP [cytosol] + H2O [cytosol] => ADP [cytosol] + L-arginine [cytosol] + H+ [cytosol] + phosphate [cytosol]
   Genes: 1157389.3.1187_30.peg or 1157389.3.549_30.peg

26. Y+Lat2 Utilized Transport (r1667)
   L-arginine [extracellular space] + Ornithine [cytosol] <=> L-arginine [cytosol] + Ornithine [extracellular space]
   Genes: 1157389.3.458.peg

27. L arginine transport in via proton symport (ARGt2)
   L-arginine [extracellular space] + H+ [extracellular space] => L-arginine [cytosol] + H+ [cytosol]

28. arsenobetaine transport in via ABC system (ARSENBabc)
   Arsenobetaine [extracellular space] + ATP [cytosol] + H2O [cytosol] => ADP [cytosol] + Arsenobetaine [cytosol] + H+ [cytosol] + phosphate [cytosol]
   Genes: SOK_RS18985 and SOK_RS18985 and SOK_RS18980

29. L-asparagine reversible transport via proton symport (ASNt2r)
   L-asparagine [extracellular space] + H+ [extracellular space] <=> L-asparagine [cytosol] + H+ [cytosol]

30. L-aspartate reversible transport via proton symport (ASPt2r)
   L-aspartate [extracellular space] + H+ [extracellular space] <=> L-aspartate [cytosol] + H+ [cytosol]

31. Calcium transport via proton antiport, irreversible (CAt4i)
   calcium(2+) [extracellular space] + H+ [cytosol] => calcium(2+) [cytosol] + H+ [extracellular space]

32. Cob(1)alamin transport via ABC system (CBL1abc), EC 3.6.3.33
   ATP [cytosol] + Cob(I)alamin [extracellular space] + H2O [cytosol] => ADP [cytosol] + Cob(I)alamin [cytosol] + H+ [cytosol] + phosphate [cytosol]
   Genes: SOK_RS14650 and SOK_RS14645 and SOK_RS14640 and unknown gene

33. Cob(II)alamin transport via ABC system (CBL2abc)
   ATP [cytosol] + Cob(II)alamin [extracellular space] + H2O [cytosol] => ADP [cytosol] + Cob(II)alamin [cytosol] + H+ [cytosol] + phosphate [cytosol]
   Genes: SOK_RS14650 and SOK_RS14640 and SOK_RS14645

34. cadmium transport out via ABC system (CD2abc1), EC 3.6.3.3, 3.6.3.46
   ATP [cytosol] + Cadmium [cytosol] + H2O [cytosol] => ADP [cytosol] + Cadmium [extracellular space] + H+ [cytosol] + phosphate [cytosol]
   Genes: SOK_RS10860 or SOK_RS10335 or SOK_RS18910 or SOK_RS13510

35. cellobiose transport via PEPPyr PTS (CELBpts)
   cellobiose [extracellular space] + Phosphoenolpyruvate [cytosol] => 6-Phospho-beta-D-glucosyl-(1,4)-D-glucose [cytosol] + Pyruvate [cytosol]
   Genes: ((SOK_RS07925 or SOK_RS15640 or SOK_RS10685 or SOK_RS11560 or SOK_RS12335 or SOK_RS14125 or SOK_RS11530 or SOK_RS17600) and SOK_RS11555) or (SOK_RS12330 or SOK_RS11550 or SOK_RS11525 or SOK_RS15260)

36. L-cysteinylglycine transport via ABC system (CGLYabc)
   ATP [cytosol] + L-cysteinylglycine [extracellular space] + H2O [cytosol] => ADP [cytosol] + L-cysteinylglycine [cytosol] + H+ [cytosol] + phosphate [cytosol]
   Genes: (SOK_RS11040 or SOK_RS04795) or (SOK_RS04785 or SOK_RS11030) or (SOK_RS04800 or SOK_RS11035) or (SOK_RS06155 or SOK_RS10560 or SOK_RS04470 or SOK_RS19370 or SOK_RS14055 or SOK_RS07180 or SOK_RS11850 or SOK_RS07500 or SOK_RS04665 or SOK_RS15365 or SOK_RS04780 or SOK_RS11015)

37. choline transport via ABC system (CHLabc)
   ATP [cytosol] + Choline [extracellular space] + H2O [cytosol] => ADP [cytosol] + Choline [cytosol] + H+ [cytosol] + phosphate [cytosol]
   Genes: SOK_RS10825 and SOK_RS10820 and SOK_RS10815 and SOK_RS10810

38. Choline ABC transport (CHOLabc)
   ATP [cytosol] + Choline sulfate [extracellular space] + H2O [cytosol] => ADP [cytosol] + Choline sulfate [cytosol] + H+ [cytosol] + phosphate [cytosol]
   Genes: SOK_RS10825 and SOK_RS10810 and SOK_RS10820 and SOK_RS10815

39. citrate transport in via proton symport (CITt2)
   Citrate [extracellular space] + H+ [extracellular space] => Citrate [cytosol] + H+ [cytosol]

40. CO2 Transporter via Diffusion (CO2t)
   CO2 [extracellular space] <=> CO2 [cytosol]

41. cobalt transport in/out via permease (no H+) (COBALTt5)
   Co2+ [cytosol] <=> Co2+ [extracellular space]
   Genes: SOK_RS11400

42. L-carnitine transport via ABC system (CRNabc)
   ATP [cytosol] + L-Carnitine [extracellular space] + H2O [cytosol] => ADP [cytosol] + L-Carnitine [cytosol] + H+ [cytosol] + phosphate [cytosol]
   Genes: SOK_RS10810 and SOK_RS10820 and SOK_RS10815 and SOK_RS10825

43. cytosine transport in via proton symport (CSNt2)
   cytosine [extracellular space] + H+ [extracellular space] => cytosine [cytosol] + H+ [cytosol]
   Genes: SOK_RS05540

44. Crotono-betaine ABC transport (CTBTabc)
   ATP [cytosol] + crotonobetaine [extracellular space] + H2O [cytosol] => ADP [cytosol] + crotonobetaine [cytosol] + H+ [cytosol] + phosphate [cytosol]
   Genes: SOK_RS18985 and SOK_RS18980 and SOK_RS18985

45. L-cysteine reversible transport via proton symport (CYSt2r)
   L-cysteine [extracellular space] + H+ [extracellular space] <=> L-cysteine [cytosol] + H+ [cytosol]

46. Gemcitabine (2,2-difluorodeoxycytidine) Purine nucleoside ABC transporter (DFDCYTDabc)
   ATP [cytosol] + Gemcitabine [extracellular space] + H2O [cytosol] => ADP [cytosol] + Gemcitabine [cytosol] + H+ [cytosol] + phosphate [cytosol]
   Genes: 1157389.3.485_22.peg or 1157389.3.486_22.peg or 1157389.3.487_23.peg or 1157389.3.488_24.peg or 1157389.3.489_25.peg

47. 2,2-Difluorodeoxyuridine export (DFDURIte)
   2,2-Difluorodeoxyuridine [cytosol] => 2,2-Difluorodeoxyuridine [extracellular space]
   Genes: 1157389.3.485_22.peg or 1157389.3.486_22.peg or 1157389.3.487_23.peg or 1157389.3.488_24.peg or 1157389.3.489_25.peg

48. L-Dopa/Dopamine antiport (DOPA34DHPHEt)
   L-dopa [extracellular space] + Dopamine [cytosol] <=> L-dopa [cytosol] + Dopamine [extracellular space]
   Genes: 1157389.3.940.peg

49. L-Dopa/Dopamine antiport via Na+ and proton (DOPA34DHPHEt6)
   L-dopa [extracellular space] + Dopamine [cytosol] + H+ [cytosol] + Sodium [extracellular space] <=> L-dopa [cytosol] + Dopamine [extracellular space] + H+ [extracellular space] + Sodium [cytosol]
   Genes: 1157389.3.941.peg

50. Deoxyribose transport via ABC system (DRIBabc)
   ATP [cytosol] + 2-deoxy-D-ribose [extracellular space] + H2O [cytosol] => ADP [cytosol] + 2-deoxy-D-ribose [cytosol] + H+ [cytosol] + phosphate [cytosol]
   Genes: unknown gene and SOK_RS04090 and unknown genes

51. Ethanolamine transport in via proton symport (ETHAt2)
   Ethanolamine [extracellular space] + H+ [extracellular space] => Ethanolamine [cytosol] + H+ [cytosol]
   Genes: SOK_RS14550

52. ethanol reversible transport via proton symport (ETOHt2r)
   Ethanol [extracellular space] + H+ [extracellular space] <=> Ethanol [cytosol] + H+ [cytosol]

53. 5-fluorocytosine transport via Faciliated Diffusion (FCSNt)
   5-Fluorocytosine [extracellular space] <=> 5-Fluorocytosine [cytosol]

54. iron (II) transport via ABC system (FE2abc)
   ATP [cytosol] + Fe2+ [extracellular space] + H2O [cytosol] => ADP [cytosol] + Fe2+ [cytosol] + H+ [cytosol] + phosphate [cytosol]
   Genes: SOK_RS08805

55. iron (III) transport via ABC system (FE3abc), EC 3.6.3.30
   ATP [cytosol] + Fe3+ [extracellular space] + H2O [cytosol] => ADP [cytosol] + Fe3+ [cytosol] + H+ [cytosol] + phosphate [cytosol]

56. Ferrichrome transport via ABC module (FECRMabc)
   ATP [cytosol] + Ferrichrome [extracellular space] + H2O [cytosol] => ADP [cytosol] + Ferrichrome [cytosol] + H+ [cytosol] + phosphate [cytosol]
   Genes: ((SOK_RS04685 or SOK_RS04680) and SOK_RS04670 and SOK_RS04675) or (unknown gene and SOK_RS06550 and unknown genes

57. Folate Transport by ABCa11 (FOLABCCte)
   ATP [cytosol] + Folate [cytosol] + H2O [cytosol] => ADP [cytosol] + Folate [extracellular space] + H+ [cytosol] + phosphate [cytosol]
   Genes: 1157389.3.1232_25.peg

58. Folate secretion (FOLte)
   Folate [cytosol] => Folate [extracellular space]

59. formate transport in via proton symport (FORt2r)
   Formate [extracellular space] + H+ [extracellular space] <=> Formate [cytosol] + H+ [cytosol]
   Genes: SOK_RS04610 or SOK_RS13440

60. D-fructose transport via PEP:Pyr PTS (FRUpts)
   D-Fructose [extracellular space] + Phosphoenolpyruvate [cytosol] => D-Fructose 1-phosphate [cytosol] + Pyruvate [cytosol]
   Genes: SOK_RS10140 and SOK_RS10110 and SOK_RS10140 and unknown gene and SOK_RS10140

61. Transport of D-Fructose via Uniport (FRUt1r)
   D-Fructose [extracellular space] <=> D-Fructose [cytosol]

62. Galactitol transport via PEP:Pyr PTS (GALTpts)
   galactitol [extracellular space] + Phosphoenolpyruvate [cytosol] => Galactitol 1-phosphate [cytosol] + Pyruvate [cytosol]
   Genes: SOK_RS10110 and unknown genes

63. D-galactose transport via ABC system (GALabc), EC 3.6.3.17
   ATP [cytosol] + D-Galactose [extracellular space] + H2O [cytosol] => ADP [cytosol] + D-Galactose [cytosol] + H+ [cytosol] + phosphate [cytosol]

64. Galactose Transport (Uniport) (GALt1r)
   D-Galactose [extracellular space] <=> D-Galactose [cytosol]

65. D-glucosamine transport via PEP:Pyr PTS (GAMpts)
   D-Glucosamine [extracellular space] + Phosphoenolpyruvate [cytosol] => D-Glucosamine 6-phosphate [cytosol] + Pyruvate [cytosol]
   Genes: unknown gene and SOK_RS10110

66. gbbtn[c] ABC transport (GBBTNabc)
   ATP [cytosol] + gamma-butyrobetaine [extracellular space] + H2O [cytosol] => ADP [cytosol] + gamma-butyrobetaine [cytosol] + H+ [cytosol] + phosphate [cytosol]
   Genes: SOK_RS18980 and SOK_RS18985 and SOK_RS18985

67. D-gluconate transport via proton symport, reversible (GLCNt2r)
   D-gluconate [extracellular space] + H+ [extracellular space] <=> D-gluconate [cytosol] + H+ [cytosol]

68. D-glucose transport via ABC system (GLCabc), EC 3.6.3.17
   ATP [cytosol] + D-glucose [extracellular space] + H2O [cytosol] => ADP [cytosol] + D-glucose [cytosol] + H+ [cytosol] + phosphate [cytosol]
   Genes: (SOK_RS17425 and SOK_RS17430 and SOK_RS17435) or SOK_RS11170

69. D-glucose transport via PEP:Pyr PTS (GLCpts)
   D-glucose [extracellular space] + Phosphoenolpyruvate [cytosol] => D-Glucose 6-phosphate [cytosol] + Pyruvate [cytosol]
   Genes: unknown genes and SOK_RS18205) or (SOK_RS10110 and unknown genes and SOK_RS18205) or ((SOK_RS05990 or SOK_RS11265) and (SOK_RS11265 or SOK_RS05990))

70. L-glutamine transport via ABC system (GLNabc), EC 3.6.3.21
   ATP [cytosol] + L-glutamine [extracellular space] + H2O [cytosol] => ADP [cytosol] + L-glutamine [cytosol] + H+ [cytosol] + phosphate [cytosol]
   Genes: 1157389.3.1934_24.peg

71. L-glutamate transport via proton symport, reversible (GLUt2r)
   L-glutamate [extracellular space] + H+ [extracellular space] <=> L-glutamate [cytosol] + H+ [cytosol]
   Genes: SOK_RS08380

72. Glycyl-L-asparagine transport via ABC system (GLYASNabc)
   ATP [cytosol] + Glycyl-L-asparagine [extracellular space] + H2O [cytosol] => ADP [cytosol] + Glycyl-L-asparagine [cytosol] + H+ [cytosol] + phosphate [cytosol]
   Genes: (SOK_RS04795 or SOK_RS11040) or (SOK_RS11030 or SOK_RS04785) or (SOK_RS04800 or SOK_RS11035) or (SOK_RS06155 or SOK_RS10560 or SOK_RS04470 or SOK_RS19370 or SOK_RS07180 or SOK_RS14055 or SOK_RS11850 or SOK_RS04665 or SOK_RS07500 or SOK_RS15365 or SOK_RS04780 or SOK_RS11015)

73. Glycyl-L-aspartate transport via ABC system (GLYASPabc)
   ATP [cytosol] + Glycyl-L-aspartate [extracellular space] + H2O [cytosol] => ADP [cytosol] + Glycyl-L-aspartate [cytosol] + H+ [cytosol] + phosphate [cytosol]
   Genes: (SOK_RS11040 or SOK_RS04795) or (SOK_RS04785 or SOK_RS11030) or (SOK_RS04800 or SOK_RS11035) or (SOK_RS10560 or SOK_RS04470 or SOK_RS06155 or SOK_RS19370 or SOK_RS04665 or SOK_RS07500 or SOK_RS07180 or SOK_RS14055 or SOK_RS11850 or SOK_RS11015 or SOK_RS15365 or SOK_RS04780)

74. Glycine betaine transport via ABC system (GLYBabc)
   ATP [cytosol] + glycine betaine [extracellular space] + H2O [cytosol] => ADP [cytosol] + glycine betaine [cytosol] + H+ [cytosol] + phosphate [cytosol]
   Genes: (SOK_RS18980 and SOK_RS18985 and SOK_RS18985) or SOK_RS09930 or SOK_RS09935 or SOK_RS18980

75. Gly-Cys ABC transporter (GLYCYSabc)
   ATP [cytosol] + Gly-Cys [extracellular space] + H2O [cytosol] => ADP [cytosol] + Gly-Cys [cytosol] + H+ [cytosol] + phosphate [cytosol]
   Genes: (SOK_RS04795 or SOK_RS11040) or (SOK_RS04785 or SOK_RS11030) or (SOK_RS04800 or SOK_RS11035) or (SOK_RS11015 or SOK_RS04780 or SOK_RS15365 or SOK_RS04665 or SOK_RS07500 or SOK_RS11850 or SOK_RS14055 or SOK_RS07180 or SOK_RS19370 or SOK_RS10560 or SOK_RS04470 or SOK_RS06155)

76. Glycerol Transport via Channel (GLYCt)
   Glycerol [cytosol] <=> Glycerol [extracellular space]
   Genes: SOK_RS15995 or SOK_RS15530

77. Glycyl-L-glutamine transport via ABC system (GLYGLNabc)
   ATP [cytosol] + Glycyl-L-glutamine [extracellular space] + H2O [cytosol] => ADP [cytosol] + Glycyl-L-glutamine [cytosol] + H+ [cytosol] + phosphate [cytosol]
   Genes: (SOK_RS11040 or SOK_RS04795) or (SOK_RS04785 or SOK_RS11030) or (SOK_RS04800 or SOK_RS11035) or (SOK_RS04780 or SOK_RS15365 or SOK_RS11015 or SOK_RS11850 or SOK_RS07180 or SOK_RS14055 or SOK_RS07500 or SOK_RS04665 or SOK_RS19370 or SOK_RS04470 or SOK_RS10560 or SOK_RS06155)

78. Glycyl-L-glutamate transport via ABC system (GLYGLUabc)
   ATP [cytosol] + Glycyl-L-glutamate [extracellular space] + H2O [cytosol] => ADP [cytosol] + Glycyl-L-glutamate [cytosol] + H+ [cytosol] + phosphate [cytosol]
   Genes: (SOK_RS11040 or SOK_RS04795) or (SOK_RS04785 or SOK_RS11030) or (SOK_RS04800 or SOK_RS11035) or (SOK_RS04780 or SOK_RS15365 or SOK_RS11015 or SOK_RS11850 or SOK_RS07180 or SOK_RS14055 or SOK_RS04665 or SOK_RS07500 or SOK_RS19370 or SOK_RS10560 or SOK_RS04470 or SOK_RS06155)

79. Transport of Glycylleucine by the Apical Pept1 Amino Acid Transporters (GLYLEUPEPT1tc)
   Glycylleucine [extracellular space] + H+ [extracellular space] => Glycylleucine [cytosol] + H+ [cytosol]
   Genes: (SOK_RS04795 or SOK_RS11040) or (SOK_RS11030 or SOK_RS04785) or (SOK_RS04800 or SOK_RS11035) or (SOK_RS11850 or SOK_RS14055 or SOK_RS07180 or SOK_RS07500 or SOK_RS04665 or SOK_RS04780 or SOK_RS15365 or SOK_RS11015 or SOK_RS10560 or SOK_RS06155 or SOK_RS04470 or SOK_RS19370)

80. Glycyl-L-methionine transport via ABC system (GLYMETabc)
   ATP [cytosol] + Glycyl-L-methionine [extracellular space] + H2O [cytosol] => ADP [cytosol] + Glycyl-L-methionine [cytosol] + H+ [cytosol] + phosphate [cytosol]
   Genes: (SOK_RS04795 or SOK_RS11040) or (SOK_RS11030 or SOK_RS04785) or (SOK_RS04800 or SOK_RS11035) or (SOK_RS04470 or SOK_RS10560 or SOK_RS06155 or SOK_RS19370 or SOK_RS07180 or SOK_RS14055 or SOK_RS11850 or SOK_RS04665 or SOK_RS07500 or SOK_RS15365 or SOK_RS04780 or SOK_RS11015)